# Cardiolipin Biosynthesis CL(12:0/15:1(9Z)/20:1(13Z)/23:1(9Z)) (SMP0006344, PW007142)

Organism: Saccharomyces cerevisiae
Category: Metabolic

## Description
The biosynthesis of cardiolipin (CL) begins in the endoplasmic reticulum. Glycerone phosphate interacts with an NADPH resulting in the release of NADP and glycerol 3-phosphate. Glycerol 3-phosphate reacts with glycerol-3-phosphate O-acyltransferase resulting in the release of 1-acyl-sn-glycerol 3-phosphate (lysophosphatidic acid or LysoPA). The resulting compound reacts with an acyl-CoA via lysophosphatidate acyltransferase, resulting in the release of a phosphatidic acid (PA or 1,2-diacyl-sn-glycerol 3-phosphate). Phosphatidic acid is transported to the mitochondrial outer membrane. Once in, it gets transported into the mitochondrial inner membrane. The phosphatidic acid reacts with cytidine triphosphate through a phosphatidate cytidyltransferase resulting in the release of a CDP-diacylglycerol (CDP-DG). The resulting compound reacts with a glycerol 3-phosphate through a CDP-diacylglycerol-glycerol-3-phosphate 3-phosphatidyltransferase resulting in the release of cytidine monophosphate and phosphatidylglycerophosphate (PGP). PGP reacts with phosphatidylglycerophosphatase GEP4 resulting in the release of phosphatidylglycerol (PG). PG reacts with a CDP-DG through a cardiolipin synthase resulting in the release of CL and cytidine monophosphate. Cardiolipin remodelling begins with the removal of an acyl chain to form 1-monolysocardiolipin (1-MLCL) via the lipase Cld1p. This is followed by the enzyme Taz1p transferring an acyl chain from a phospholipid (e.g. phosphatidylcholine) to reform cardiolipin.

## Reactions
1. Hydrogen Ion + Glycerone phosphate + NADPH => NADP + Glycerol 3-phosphate
2. (2E)-Hexadecenoyl-CoA + Glycerol 3-phosphate => Coenzyme A + 1-palmitoylglycerol 3-phosphate; enzyme: Glycerol-3-phosphate O-acyltransferase (GPT2, SCT1)
3. Palmityl-CoA + 1-palmitoylglycerol 3-phosphate => Coenzyme A + PA(12:0/15:1(9Z)); enzyme: oleoyl-CoA: lysophosphatidate acyltransferase (LOA1, ALE1, TGL4, SLC1, TGL5)
4. Transport: PA(12:0/15:1(9Z)) [Mitochondrial Outer Membrane] => PA(12:0/15:1(9Z)) [Inner Membrane]; transporter: Ups1/Mdm35p heterodimer (UPS1, MDM35)
5. Transport: PA(12:0/15:1(9Z)) [Endoplasmic Reticulum] => PA(12:0/15:1(9Z)) [Mitochondrial Outer Membrane]; transporter: ERMES COMPLEX (MMM1, MDM12, MDM10, MDM34)
6. Cytidine triphosphate + Hydrogen Ion + PA(12:0/15:1(9Z)) => CDP-DG(12:0/15:1(9Z)) + Pyrophosphate; enzyme: Phosphatidate cytidylyltransferase (CDS1, TAM41); EC 2.7.7.41
7. CDP-DG(12:0/15:1(9Z)) + Glycerol 3-phosphate => Cytidine monophosphate + PGP(16:0/16:0) + Hydrogen Ion; enzyme: CDP-diacylglycerol--glycerol-3-phosphate 3-phosphatidyltransferase (PGS1); EC 2.7.8.5
8. Water + PGP(16:0/16:0) => PG(16:0/16:0) + Phosphate; enzyme: Phosphatidylglycerophosphatase GEP4, mitochondrial (GEP4); EC 3.1.3.27
9. PG(16:0/16:0) + CDP-DG(20:1(13Z)/23:1(9Z)) => Cytidine monophosphate + CL(12:0/15:1(9Z)/20:1(13Z)/23:1(9Z)) + Hydrogen Ion; enzyme: Cardiolipin synthase (CMP-forming) (CRD1); EC 2.7.8.41
10. CL(12:0/15:1(9Z)/20:1(13Z)/23:1(9Z)) => CL(12:0/15:1(9Z)/20:1(13Z)/23:1(9Z)) (the change is not specified)
11. CL(12:0/15:1(9Z)/20:1(13Z)/23:1(9Z)) => 1-MLCL(0:0/16:0/16:0/16:0); enzyme: lipase Cldp1 (CENPK1137D_3078)
12. 1-MLCL(0:0/16:0/16:0/16:0) => 2-MLCL(16:0/16:0/16:0/0:0)
13. 2-MLCL(16:0/16:0/16:0/0:0) => 2-MLCL(16:0/16:0/16:0/0:0) (the change is not specified)
14. 2-MLCL(16:0/16:0/16:0/0:0) => CL(12:0/15:1(9Z)/20:1(13Z)/23:1(9Z)); enzyme: transacylase Taz1p (CENPK1137D_1833)

## Proteins
Glycerol-3-phosphate O-acyltransferase 2 (GPT2, P36148); Glycerol-3-phosphate O-acyltransferase 1 (SCT1, P32784); acyl-CoA:lyso-phospholipid acyltransferase (ALE1, Q08548); Probable 1-acyl-sn-glycerol-3-phosphate acyltransferase (SLC1, P33333); Lipase 4 (TGL4, P36165); Lysophosphatidic acid:oleoyl-CoA acyltransferase 1 (LOA1, Q06508); Lipase 5 (TGL5, Q12043); CDP-diacylglycerol--glycerol-3-phosphate 3-phosphatidyltransferase (PGS1, P25578); Phosphatidate cytidylyltransferase, mitochondrial (TAM41, P53230); Phosphatidylglycerophosphatase GEP4, mitochondrial (GEP4, P38812); Protein UPS1, mitochondrial (UPS1, Q05776); Mitochondrial distribution and morphology protein 34 (MDM34, P53083); Phosphatidate cytidylyltransferase (CDS1, P38221); Mitochondrial distribution and morphology protein 35 (MDM35, O60200); Maintenance of mitochondrial morphology protein 1 (MMM1, P41800); Mitochondrial distribution and morphology protein 10 (MDM10, P18409); Mitochondrial distribution and morphology protein 12 (MDM12, Q92328); Cardiolipin synthase (CMP-forming) (CRD1, Q07560); lipase Cldp1 (CENPK1137D_3078, N1P9W4); transacylase Taz1p (CENPK1137D_1833, N1NWI7)

## Metabolites
(2E)-Hexadecenoyl-CoA; 1-MLCL(0:0/16:0/16:0/16:0); 1-palmitoylglycerol 3-phosphate; 2-MLCL(16:0/16:0/16:0/0:0); CDP-DG(12:0/15:1(9Z)); CDP-DG(20:1(13Z)/23:1(9Z)); CL(12:0/15:1(9Z)/20:1(13Z)/23:1(9Z)); Coenzyme A; Cytidine monophosphate; Cytidine triphosphate; Glycerol 3-phosphate; Glycerone phosphate; Hydrogen Ion; NADP; NADPH; PA(12:0/15:1(9Z)); PG(16:0/16:0); PGP(16:0/16:0); Palmityl-CoA; Phosphate; Pyrophosphate; Water